Published model iVM679: Pyruvate metabolism
Organism: an organism that the file does not name
5 reactions.
The model file names no subsystems; reactions are grouped by the subsystem or pathway that their identifiers have in BiGG, VMH, KEGG or MetaCyc, so a group may be only a fragment of its pathway.

- ac + atp ⇌ actp + adp in the cytoplasm. acetate kinase (EC 2.7.2.1, 2.7.2.15), no gene assigned.
- accoa + pi ⇌ actp + coa in the cytoplasm. phosphotransacetylase (EC 2.3.1.8), no gene assigned.
- h + pyr → acald + co2 in the cytoplasm. pyruvate decarboxylase (EC 4.1.1.1), no gene assigned.
- acald + coa + nad → accoa + h + nadh in the cytoplasm. acetaldehyde dehydrogenase (acetylating), no gene assigned.
- atp + pi + pyr ⇌ amp + pep + ppi in the cytoplasm. ATP:pyruvate,orthophosphate phosphotransferase, no gene assigned.